One subsystem of KBase model GCF_000017265.1, a genome-scale metabolic model of Phenylobacterium zucineum HLK1: 5 reactions and 5 genes.
The model file names no subsystems; reactions are grouped by the subsystem or pathway that their identifiers have in BiGG, VMH, KEGG or MetaCyc, so a group may be only a fragment of its pathway.

- ATP + Toxopyrimidine <=> ADP + H+ + 4-Amino-5-phosphomethyl-2-methylpyrimidine in the cytosol. ATP:4-amino-5-hydroxymethyl-2-methylpyrimidine 5-phosphotransferase (EC 2.7.1.49), encoded by PHZ_RS18175.
- ATP + H+ + 4-Amino-5-phosphomethyl-2-methylpyrimidine <=> ADP + 4-Amino-2-methyl-5-diphosphomethylpyrimidine in the cytosol. ATP:4-amino-2-methyl-5-phosphomethylpyrimidine phosphotransferase (EC 2.7.4.7), encoded by PHZ_RS18175.
- 4-Methyl-5--2-phosphoethyl-thiazole + 4-Amino-2-methyl-5-diphosphomethylpyrimidine <=> PPi + Thiamine phosphate in the cytosol. 2-methyl-4-amino-5-hydroxymethylpyrimidine-diphosphate:4-methyl-5-(2-phosphoethyl)-thiazole 2-methyl-4-aminopyridine-5-methenyltransferase (EC 2.5.1.3), encoded by PHZ_RS17735 and PHZ_RS19410.
- ATP + H+ + Thiamine phosphate <=> ADP + TPP in the cytosol. ATP:thiamin-phosphate phosphotransferase (EC 2.7.4.16), encoded by PHZ_RS09205.
- Pyruvate + H+ + Glyceraldehyde3-phosphate => CO2 + 1-deoxy-D-xylulose5-phosphate in the cytosol. 1-Deoxy-D-xylulose-5-phosphate pyruvate-lyase (carboxylating) (EC 2.2.1.7), encoded by PHZ_RS04980.

Genes: PHZ_RS17735, PHZ_RS19410, PHZ_RS18175, PHZ_RS04980, PHZ_RS09205

Subsystem: Thiamine metabolism